# De Novo Triacylglycerol Biosynthesis TG(15:0/18:1(11Z)/24:1(15Z)) (SMP0017166, PW018041)

Organism: Homo sapiens
Category: Metabolic

## Reactions and transport
1. NADH + Dihydroxyacetone phosphate + Hydrogen Ion => NAD + Glycerol 3-phosphate; catalysed by Glycerol-3-phosphate dehydrogenase [NAD(+)], cytoplasmic (GPD1)
2. Pentadecanoyl-CoA + Glycerol 3-phosphate => Coenzyme A + LPA(15:0/0:0); catalysed by Glycerol-3-phosphate acyltransferase 1, mitochondrial (GPAM)
3. LPA(15:0/0:0) + cis-Vaccenoyl-CoA => Coenzyme A + PA(15:0/18:1(11Z)); catalysed by 1-acyl-sn-glycerol-3-phosphate acyltransferase alpha (AGPAT1)
4. Water + PA(15:0/18:1(11Z)) => DG(15:0/18:1(11Z)/0:0) + Phosphate; catalysed by Phosphatidate phosphatase LPIN1 (LPIN1)
5. DG(15:0/18:1(11Z)/0:0) + Nervonoyl-CoA => Coenzyme A + TG(15:0/18:1(11Z)/24:1(15Z)); catalysed by Diacylglycerol O-acyltransferase 1 (DGAT1)

## Linked pathways
Glycolysis via Dihydroxyacetone phosphate

## Proteins
Glycerol-3-phosphate acyltransferase 1, mitochondrial (GPAM, Q9HCL2); Glycerol-3-phosphate dehydrogenase [NAD(+)], cytoplasmic (GPD1, P21695); 1-acyl-sn-glycerol-3-phosphate acyltransferase alpha (AGPAT1, Q99943); Diacylglycerol O-acyltransferase 1 (DGAT1, O75907); Phosphatidate phosphatase LPIN1 (LPIN1, Q14693)

## Metabolites
Coenzyme A; DG(15:0/18:1(11Z)/0:0); Dihydroxyacetone phosphate; Glycerol 3-phosphate; Hydrogen Ion; LPA(15:0/0:0); NAD; NADH; Nervonoyl-CoA; PA(15:0/18:1(11Z)); Pentadecanoyl-CoA; Phosphate; TG(15:0/18:1(11Z)/24:1(15Z)); Water; cis-Vaccenoyl-CoA

## Description
A triglyceride (TG, triacylglycerol, TAG, or triacylglyceride) is an ester derived from glycerol and three fatty acids. Triglycerides are the main constituents of body fat in humans and other animals, as well as vegetable fat. They are also present in the blood to enable the bidirectional transference of adipose fat and blood glucose from the liver, and are a major component of human skin oils. (Wikipedia) De novo biosynthesis of triglycerides is also known as the phosphatidic acid pathway, and it is mainly associated with the liver and adipose tissue. All membrane-localized enzymes are coloured dark green in the image. First, dihydroxyacetone phosphate (or glycerone phosphate) from glycolysis is used by the cytosolic enzyme glycerol-3-phosphate dehydrogenase [NAD(+)] to synthesize sn-glycerol 3-phosphate. Second, the mitochondrial outer membrane enzyme glycerol-3-phosphate acyltransferase esterifies an acyl-group to the sn-1 position of sn-glycerol 3-phosphate to form 1-acyl-sn-glycerol 3-phosphate (lysophosphatidic acid or LPA). The next three steps are localized to the endoplasmic reticulum membrane. The enzyme 1-acyl-sn-glycerol-3-phosphate acyltransferase converts LPA into phosphatidic acid (1,2-diacyl-sn-glycerol 3-phosphate) by esterifying an acyl-group to the sn-2 position of the glycerol backbone. Next, magnesium-dependent phosphatidate phosphatase catalyzes the conversion of phosphatidic acid into diacylglycerol. Last, the enzyme diacylglycerol O-acyltransferase synthesizes triacylglycerol from diacylglycerol and a fatty acyl-CoA.

## References
PMID 18238778, PMID 21873652, PMID 16214399, PMID 8944226, PMID 24549054, PMID 7772607, PMID 14702039, PMID 17974005